Ubiquinone and other terpenoid-quinone biosynthesis in Escherichia coli MS 107 1
Subsystem of AGORA2 Escherichia coli MS 107 1, a genome-scale metabolic model of Escherichia coli MS 107 1, version 2.01. It holds 28 reactions and 17 genes.

1. oxidoreductase (2OMMBOX), EC 1.14.13.-
   2-Octaprenyl-3-methyl-6-methoxy-1,4-benzoquinone + NADPH + O2 → H2O + NADP+ + 2-Octaprenyl-3-methyl-5-hydroxy-6-methoxy-1,4-benzoquinone  (cytosol)
   Genes: 679207.4.2790_16.peg

2. 3-demethylubiquinone-9 3-o-methyltransferase (DMQMT2), EC 2.1.1.64
   S-Adenosyl-L-methionine + 2-Octaprenyl-3-methyl-5-hydroxy-6-methoxy-1,4-benzoquinone ⇌ S-Adenosyl-L-homocysteine + Ubiquinone-8  (cytosol)
   Genes: 679207.4.3127_11.peg or 679207.4.3127_11.peg

3. S-adenosylmethione,2-demthylmenaquinone methyltransferase (menaquinone 7) (AMMQT72)
   S-Adenosyl-L-homocysteine + Menaquinol 7 + NADP+ → 2-Demethylmenaquinone 7 + S-Adenosyl-L-methionine + NADPH  (cytosol)

4. 1,4-dihydroxy-2-naphthoate polyprenyltransferase (DHNAOT7), EC 2.5.1.74
   2-Demethylmenaquinone 7 + CO2 + NADH + Diphosphate → 1,4-Dihydroxy-2-naphthoate + all-trans-Heptaprenyl diphosphate + NAD+  (cytosol)

5. 1,4-dihydroxy-2-naphthoate octaprenyltransferase (DHNAOT)
   1,4-Dihydroxy-2-naphthoate + all-trans-Octaprenyl diphosphate → 2-Demethylmenaquinone 8 + CO2 + H+ + Diphosphate  (cytosol)
   Genes: 679207.4.4821.peg

6. S-adenosylmethione:2-demthylmenaquinone methyltransferase (menaquinone 8) (AMMQT8r)
   2-Demethylmenaquinone 8 + S-Adenosyl-L-methionine ⇌ S-Adenosyl-L-homocysteine + H+ + Menaquinone 8  (cytosol)
   Genes: 679207.4.3642.peg

7. 1,4-dihydroxy-2-naphthoate octaprenyltransferase (DHNAOT4), EC 2.5.1.74
   1,4-Dihydroxy-2-naphthoate + H+ + all-trans-Octaprenyl diphosphate → 2-Demethylmenaquinol 8 + CO2 + Diphosphate  (cytosol)

8. S-adenosylmethione:2-demthylmenaquinole methyltransferase (menaquinone 8) (AMMQLT8), EC 2.1.1.163
   2-Demethylmenaquinol 8 + S-Adenosyl-L-methionine → S-Adenosyl-L-homocysteine + H+ + Menaquinol 8  (cytosol)

9. 3-Dimethylubiquinonol 3-methyltransferase (DMQMT), EC 2.1.1.64
   2-Octaprenyl-3-methyl-5-hydroxy-6-methoxy-1,4-benzoquinol + S-Adenosyl-L-methionine → S-Adenosyl-L-homocysteine + H+ + Ubiquinol-8  (cytosol)

10. 2-octaprenyl-6-hydroxyphenol methylase (OHPHM), EC 2.1.1.222, 2.1.1.64
   2-Octaprenyl-6-hydroxyphenol + S-Adenosyl-L-methionine → 2-Octaprenyl-6-methoxyphenol + S-Adenosyl-L-homocysteine + H+  (cytosol)
   Genes: 679207.4.3127_11.peg or 679207.4.3127_11.peg

11. 2-octaprenyl-6-methoxyphenol hydroxylase (2OMPHH), EC 1.14.13.-
   2-Octaprenyl-6-methoxyphenol + O2 → 2-Octaprenyl-6-methoxy-1,4-benzoquinone + H2O  (cytosol)
   Genes: 679207.4.654.peg

12. 2-octaprenyl-6-methoxyphenol hydroxylase (anaerobic) (OMPHHX3), EC 1.14.13.-
   2-Octaprenyl-6-methoxyphenol + 2 ATP + 3 H2O + NAD+ → 2-Octaprenyl-6-methoxy-1,4-benzoquinol + 2 ADP + 3 H+ + NADH + 2 phosphate  (cytosol)

13. 2-Octaprenyl-6-methoxy-benzoquinol methylase (OMBZLM), EC 2.1.1.201
   2-Octaprenyl-6-methoxy-1,4-benzoquinol + S-Adenosyl-L-methionine → 2-Octaprenyl-3-methyl-6-methoxy- 1,4-benzoquinol + S-Adenosyl-L-homocysteine + H+  (cytosol)

14. 2-Octaprenyl-3-methyl-6-methoxy-1,4-benzoquinol hydroxylase (anaerobic) (OMMBLHX3), EC 1.14.13.-
   2-Octaprenyl-3-methyl-6-methoxy- 1,4-benzoquinol + 2 ATP + 3 H2O + NAD+ → 2-Octaprenyl-3-methyl-5-hydroxy-6-methoxy-1,4-benzoquinol + 2 ADP + 3 H+ + NADH + 2 phosphate  (cytosol)

15. Chorismate pyruvate lyase (CHRPL), EC 4.1.3.40
   chorismate → 4-hydroxybenzoate + Pyruvate  (cytosol)
   Genes: 679207.4.2924_1.peg

16. Hydroxybenzoate octaprenyltransferase (HBZOPT), EC 2.5.1.39
   4-hydroxybenzoate + all-trans-Octaprenyl diphosphate → 3-Octaprenyl-4-hydroxybenzoate + Diphosphate  (cytosol)
   Genes: 679207.4.2925_4.peg

17. Octaprenyl-hydroxybenzoate decarboxylase (OPHBDC), EC 4.1.1.-
   3-Octaprenyl-4-hydroxybenzoate + H+ → 2-Octaprenylphenol + CO2  (cytosol)
   Genes: 679207.4.3634_6.peg

18. R04987 (NOPHMO), EC 1.14.13.-
   2-Octaprenylphenol + H+ + NADPH + O2 → 2-Octaprenyl-6-hydroxyphenol + H2O + NADP+  (cytosol)
   Genes: 679207.4.655.peg

19. 2-Octaprenylphenol hydroxylase (anaerobic) (OPHHX3)
   2-Octaprenylphenol + 2 ATP + 3 H2O + NAD+ → 2-Octaprenyl-6-hydroxyphenol + 2 ADP + 3 H+ + NADH + 2 phosphate  (cytosol)

20. 2 succinyl 6 hydroxy 2 4 cyclohexadiene 1 carboxylate synthase (2S6HCC), EC 4.2.99.20, 2.2.1.9
   2-Oxoglutarate + H+ + Isochorismate ⇌ 2-Succinyl-6-hydroxy-2,4-cyclohexadiene-1-carboxylate + CO2 + Pyruvate  (cytosol)

21. O-succinylbenzoate-CoA synthase (SUCBZS), EC 4.2.1.-
   2-Succinyl-6-hydroxy-2,4-cyclohexadiene-1-carboxylate → H2O + o-Succinylbenzoate  (cytosol)
   Genes: 679207.4.3099.peg

22. o-succinylbenzoate-CoA ligase (SUCBZL), EC 6.2.1.26
   ATP + CoA + o-Succinylbenzoate → AMP + Diphosphate + O-Succinylbenzoyl-CoA  (cytosol)
   Genes: 679207.4.3100.peg

23. 1,4-dihydroxy-2-naphthoyl-CoA synthase (DHNAS)
   H+ + O-Succinylbenzoyl-CoA → 1,4-Dihydroxy-2-naphthoyl-CoA + H2O  (cytosol)
   Genes: HMPREF9345_RS08710

24. 1,4-dihydroxy-2-naphthoyl-CoA hydrolase (NCOAH)
   1,4-Dihydroxy-2-naphthoyl-CoA + H2O → CoA + 1,4-Dihydroxy-2-naphthoate + H+  (cytosol)
   Genes: 679207.4.5060.peg

25. naphthoate synthase (NPHS), EC 4.1.3.36
   O-Succinylbenzoyl-CoA → CoA + 1,4-Dihydroxy-2-naphthoate  (cytosol)
   Genes: 679207.4.3098.peg

26. isochorismate synthase (ICHORS), EC 5.4.99.6
   chorismate ⇌ Isochorismate  (cytosol)
   Genes: 679207.4.3095.peg

27. 2-succinyl-5-enolpyruvyl-6-hydroxy-3-cyclohexene-1-carboxylic-acid synthase (SEPHCHS), EC 2.2.1.9
   2-Oxoglutarate + H+ + Isochorismate → 2-Succinyl-5-enolpyruvyl-6-hydroxy-3-cyclohexene-1-carboxylate + CO2  (cytosol)
   Genes: 679207.4.3096.peg

28. 2-succinyl-6-hydroxy-2,4-cyclohexadiene-1-carboxylate synthase (SHCHCS3), EC 4.2.99.20
   2-Succinyl-5-enolpyruvyl-6-hydroxy-3-cyclohexene-1-carboxylate → 2-Succinyl-6-hydroxy-2,4-cyclohexadiene-1-carboxylate + Pyruvate  (cytosol)
   Genes: 679207.4.3097.peg

Genes: 679207.4.2790_16.peg, 679207.4.654.peg, 679207.4.3642.peg, 679207.4.2924_1.peg, 679207.4.4821.peg, HMPREF9345_RS08710, 679207.4.3127_11.peg, 679207.4.2925_4.peg, 679207.4.3095.peg, 679207.4.5060.peg, 679207.4.655.peg, 679207.4.3098.peg, 679207.4.3634_6.peg, 679207.4.3096.peg, 679207.4.3097.peg, 679207.4.3100.peg, 679207.4.3099.peg